# Cardiolipin Biosynthesis CL(i-13:0/18:0/i-18:0/24:0) (SMP0320488)

Organism: Mus musculus
Category: Metabolite Pathway / Metabolic

## Summary
Cardiolipin (CL) is an important component of the inner mitochondrial membrane where it constitutes about 20% of the total lipid composition. It is essential for the optimal function of numerous enzymes that are involved in mitochondrial energy metabolism (Wikipedia). Cardiolipin biosynthesis occurs mainly in the mitochondria, but there also exists an alternative synthesis route for CDP-diacylglycerol that takes place in the endoplasmic reticulum. This second route may supplement this pathway. All membrane-localized enzymes are coloured dark green in the image. First, dihydroxyacetone phosphate (or glycerone phosphate) from glycolysis is used by the cytosolic enzyme glycerol-3-phosphate dehydrogenase [NAD(+)] to synthesize sn-glycerol 3-phosphate. Second, the mitochondrial outer membrane enzyme glycerol-3-phosphate acyltransferase esterifies an acyl-group to the sn-1 position of sn-glycerol 3-phosphate to form 1-acyl-sn-glycerol 3-phosphate (lysophosphatidic acid or LPA). Third, the enzyme 1-acyl-sn-glycerol-3-phosphate acyltransferase converts LPA into phosphatidic acid (PA or 1,2-diacyl-sn-glycerol 3-phosphate) by esterifying an acyl-group to the sn-2 position of the glycerol backbone. PA is then transferred to the inner mitochondrial membrane to continue cardiolipin synthesis. Fourth, magnesium-dependent phosphatidate cytidylyltransferase catalyzes the conversion of PA into CDP-diacylglycerol. Fifth, CDP-diacylglycerol--glycerol-3-phosphate 3-phosphatidyltransferase synthesizes phosphatidylglycerophosphate (PGP). Sixth, phosphatidylglycerophosphatase and protein-tyrosine phosphatase dephosphorylates PGP to form phosphatidylglycerol (PG). Last, cardiolipin synthase catalyzes the synthesis of cardiolipin by transferring a phosphatidyl group from a second CDP-diacylglycerol to PG. It requires a divalent metal cation cofactor.

## Reactions among these elements
1. Dihydroxyacetone phosphate + NADH => Glycerol 3-phosphate + NAD; catalyst: Glycerol-3-phosphate dehydrogenase [NAD(+)], cytoplasmic (Gpd1)
2. Isotridecanoyl-CoA + Glycerol 3-phosphate => Coenzyme A + LysoPA(i-13:0/0:0); catalyst: Glycerol-3-phosphate acyltransferase

## Proteins
Glycerol-3-phosphate dehydrogenase [NAD(+)], cytoplasmic (Gpd1, P13707); Glycerol-3-phosphate dehydrogenase [NAD(+)], cytoplasmic (Gpd1, Q5DTS5); 1-Acyl-sn-glycerol-3-phosphate acyltransferase epsilon (Agpat5, Q9D1E8); 1-acyl-sn-glycerol-3-phosphate acyltransferase epsilon (Agpat5, Q8CGN6); Phosphatidate cytidylyltransferase 2 (Cds2, Q99L43); Phosphatidate cytidylyltransferase 2 (Cds2, Q6NSU1); CDP-diacylglycerol--glycerol-3-phosphate 3-phosphatidyltransferase, mitochondrial (Pgs1, Q8BHF7); CDP-diacylglycerol--glycerol-3-phosphate 3-phosphatidyltransferase, mitochondrial (Pgs1, Q8R4R7); Phosphatidylglycerophosphatase and protein-tyrosine phosphatase 1 (Ptpmt1, Q66GT5); Phosphatidylglycerophosphatase and protein-tyrosine phosphatase 1 (Ptpmt1, Q9D622); Glycerol-3-phosphate acyltransferase; Cardiolipin synthase

## Genes in the diagram
Gpam, Crls1

## Metabolites
Coenzyme A; Cytidine monophosphate; Cytidine triphosphate; Dihydroxyacetone phosphate; Glycerol 3-phosphate; Hydrogen Ion; Isotridecanoyl-CoA; LysoPA(i-13:0/0:0); NAD; NADH; PG(16:0/16:0); Phosphate; Pyrophosphate; Stearoyl-CoA; Water

## References
PMID 3027100, PMID 3755721, PMID 3015943, PMID 1721057, PMID 16682971, PMID 16141072